Pentose phosphate pathway in Staphylococcus epidermidis
Subsystem of Staphylococcus_epidermidis (RamanLab/Metabolic-Modelling-of-the-ISS-Microbiome), a genome-scale metabolic model of Staphylococcus epidermidis. It holds 15 reactions and 14 genes.
The model file names no subsystems; reactions are grouped by the subsystem or pathway that their identifiers have in BiGG, VMH, KEGG or MetaCyc, so a group may be only a fragment of its pathway.

- NAD + beta-D-Glucose <-> NADH + H+ + Gluconolactone in the cytosol. beta-D-Glucose:NAD+ 1-oxoreductase (EC 1.1.1.118, 1.1.1.47), encoded by SE1830.
- NADP + beta-D-Glucose <-> NADPH + H+ + Gluconolactone in the cytosol. beta-D-Glucose:NADP+ 1-oxoreductase (EC 1.1.1.119, 1.1.1.47), encoded by SE1830.
- ATP + D-Ribose <-> ADP + H+ + ribose-5-phosphate in the cytosol. ATP:D-ribose 5-phosphotransferase (EC 2.7.1.15), encoded by SE2086.
- ATP + ribose-5-phosphate <-> AMP + H+ + PRPP in the cytosol. ATP:D-ribose-5-phosphate diphosphotransferase (EC 2.7.6.1), encoded by SE2283.
- Glyceraldehyde3-phosphate + Sedoheptulose7-phosphate <-> ribose-5-phosphate + D-Xylulose5-phosphate in the cytosol. Sedoheptulose-7-phosphate:D-glyceraldehyde-3-phosphate glycolaldehyde transferase (EC 2.2.1.1), encoded by SE1025.
- Ribose 1-phosphate <-> ribose-5-phosphate in the cytosol. D-Ribose 1,5-phosphomutase (EC 5.4.2.2, 5.4.2.7), encoded by SE1734.
- D-Ribulose5-phosphate <-> D-Xylulose5-phosphate in the cytosol. D-Ribulose-5-phosphate 3-epimerase (EC 5.1.3.1), encoded by SE0897.
- deoxyribose-1-phosphate <-> deoxyribose-5-phosphate in the cytosol. 2-Deoxy-D-ribose 1-phosphate 1,5-phosphomutase (EC 5.4.2.7), encoded by SE1734.
- deoxyribose-5-phosphate <-> Acetaldehyde + Glyceraldehyde3-phosphate in the cytosol. 2-deoxy-D-ribose-5-phosphate acetaldehyde-lyase (D-glyceraldehyde-3-phosphate-forming) (EC 4.1.2.4), encoded by SE1736.
- Glyceraldehyde3-phosphate + Sedoheptulose7-phosphate <-> D-fructose-6-phosphate + D-Erythrose4-phosphate in the cytosol. sedoheptulose-7-phosphate:D-glyceraldehyde-3-phosphate glyceronetransferase (EC 2.2.1.2), encoded by SE1449.
- ADP + H+ + deoxyribose-5-phosphate <-> ATP + Thyminose in the cytosol. Deoxyribokinase (EC 2.7.1.15), encoded by SE2086.
- ATP + GLCN <-> ADP + H+ + 6-Phospho-D-gluconate in the cytosol. ATP:D-Gluconate 6-phosphotransferase (EC 2.7.1.12), encoded by SE2045.
- NADP + 6-Phospho-D-gluconate -> NADPH + CO2 + D-Ribulose5-phosphate in the cytosol. 6-Phospho-D-gluconate:NADP+ 2-oxidoreductase (decarboxylating) (EC 1.1.1.351, 1.1.1.44), encoded by SE1192.
- NADP + beta-D-Glucose 6-phosphate <-> NADPH + H+ + 6-phospho-D-glucono-1-5-lactone in the cytosol. beta-D-Glucose-6-phosphate:NADP+ 1-oxoreductase (EC 1.1.1.49), encoded by SE0703 and SE0705 and SE1188.
- H2O + 6-phospho-D-glucono-1-5-lactone -> H+ + 6-Phospho-D-gluconate in the cytosol. 6-Phospho-D-glucono-1,5-lactone lactonohydrolase (EC 3.1.1.31), encoded by SE1604.

Genes: SE1830, SE2086, SE0897, SE1604, SE1449, SE1734, SE1736, SE2283, SE1192, SE1025, SE2045, SE0703, SE0705, SE1188